Pathway: Glyoxylate and dicarboxylate metabolism - Agathobacter rectalis M104/1
KEGG pathway era00630
Organism: Agathobacter rectalis M104/1 (Prokaryotes > Bacteria > Clostridia > Agathobacter)
Genes are placed on KEGG's reference pathway by orthology. The organism may not use every step.
Class: Metabolism > Carbohydrate metabolism

Reactions:
* Acetyl-CoA => Acetoacetyl-CoA. 2 Acetyl-CoA <=> CoA + Acetoacetyl-CoA (R00238, EC 2.3.1.9). Catalysed by acetyl-CoA C-acetyltransferase: ERE_22580.
* 2-Phosphoglycolate => Glycolate. 2-Phosphoglycolate + H2O <=> Glycolate + Orthophosphate (R01334, EC 3.1.3.18). Catalysed by phosphoglycolate phosphatase: ERE_20170, ERE_25950, ERE_30400.
* Glycine => L-Serine. 5,10-Methylenetetrahydrofolate + Glycine + H2O <=> Tetrahydrofolate + L-Serine (R00945, EC 2.1.2.1). Catalysed by glycine hydroxymethyltransferase: ERE_10160, ERE_20250.
* Acetyl-CoA + Oxaloacetate <=> Citrate. Citrate + CoA <=> Acetyl-CoA + H2O + Oxaloacetate (R00351, EC 2.3.3.1, 2.3.3.5). Catalysed by citrate synthase: ERE_00480, ERE_19050.
* L-Glutamate => L-Glutamine. ATP + L-Glutamate + Ammonia <=> ADP + Orthophosphate + L-Glutamine (R00253, EC 6.3.1.2). Catalysed by glutamine synthetase: ERE_22860, ERE_08120.
* D-Glycerate => 2-Phospho-D-glycerate. D-Glycerate + ATP <=> 2-Phospho-D-glycerate + ADP (R08572, EC 2.7.1.165). Catalysed by glycerate 2-kinase: ERE_24330.
* (R,R)-Tartaric acid <=> Oxaloacetate. (R,R)-Tartaric acid <=> Oxaloacetate + H2O (R00339, EC 4.2.1.32). Catalysed by L(+)-tartrate dehydratase alpha subunit: ERE_12830; L(+)-tartrate dehydratase beta subunit: ERE_12820.
* 4-Hydroxy-2-oxoglutarate <=> Pyruvate + Glyoxylate (R00470, EC 4.1.3.42). Catalysed by 2-dehydro-3-deoxyphosphogluconate aldolase / (4S)-4-hydroxy-2-oxoglutarate aldolase: ERE_09610.
* Ethylene glycol <=> Glycolaldehyde. Ethylene glycol + NAD+ <=> Glycolaldehyde + NADH + H+ (R01781, EC 1.1.1.77). Catalysed by lactaldehyde reductase: ERE_20340.
